One subsystem of AGORA 1.03 Vibrio parahaemolyticus RIMD 2210633, a genome-scale metabolic model of Vibrio parahaemolyticus RIMD 2210633: 6 reactions and 9 genes.

- Acetyl-CoA + L-glutamate(1-) -> N-acetyl-L-glutamate(2-) + CoA + H+ in the cytosol. N-acetylglutamate synthase (EC 2.3.1.1), encoded by 223926.1.peg.2371 or 223926.1.peg.2756.
- N(2)-acetyl-L-ornithine + H2O <-> acetate + Ornithine in the cytosol. Acetylornithine deacetylase, reversible, encoded by (g.421.peg.1342 or g.421.peg.3760) or g.421.peg.1511.
- Carbamoyl phosphate + Ornithine <-> L-citrulline + H+ + phosphate in the cytosol. ornithine carbamoyltransferase (EC 2.1.3.3), encoded by g.421.peg.1854.
- H+ + Ornithine -> CO2 + Putrescine in the cytosol. Ornithine Decarboxylase (EC 4.1.1.17), encoded by g.421.peg.3565 or g.421.peg.2524.
- 2-acetamido-5-oxopentanoate + NADP+ + phosphate <-> N-acetyl-L-gamma-glutamyl phosphate(3-) + H+ + NADPH in the cytosol. N-acetyl-g-glutamyl-phosphate reductase (EC 1.2.1.38), encoded by 223926.1.peg.2759.
- L-Glutamate 5-semialdehyde -> 1-Pyrroline-5-carboxylate + H2O + H+ in the cytosol. L-Glutamate 5-Semialdehyde Dehydratase (Spontaneous), encoded by unknown gene.

Genes: 223926.1.peg.2371, 223926.1.peg.2756, g.421.peg.1342, g.421.peg.3760, g.421.peg.1511, 223926.1.peg.2759, g.421.peg.1854, g.421.peg.3565, g.421.peg.2524

Subsystem: Urea cycle